AGORA2 Salmonella enterica subsp enterica serovar Enteritidis str 648901 1 17: Vitamin A metabolism
Organism: Salmonella enterica subsp enterica serovar Enteritidis str 648901 1 17
4 reactions and 10 genes.

1. Retinol Dehydrogenase (All-Trans), EC 1.1.1.1, 1.1.1.105
   Nicotinamide adenine dinucleotide + All-trans-Retinol ⇌ proton + Nicotinamide adenine dinucleotide - reduced + All-trans-Retinal  (cytosol)
   Genes: SEEE1616_RS45100 or WP_000645184.1 or WP_000864924.1 or SEEE1616_RS33230 or WP_000152558.1 or SEEE1616_RS28145

2. Retinol Isomerase (11-Cis), EC 5.2.1.7
   All-trans-Retinol ⇌ 11-cis-retinol  (cytosol)
   Genes: WP_001216335.1

3. Long-Chain-Alcohol O-Fatty-Acyltransferase, EC 2.3.1.75, 2.3.1.76, 2.3.1.135
   Palmitoyl-CoA (n-C16:0CoA) + 11-cis-retinol ⇌ 11-Cis-Retinyl-Palmitate + Coenzyme A  (cytosol)
   Genes: WP_000086692.1 or WP_000582935.1 or SEEE1616_RS44315

4. Acyl-CoA:retinol O-acyltransferase
   Acyl coenzyme A + All-trans-Retinol ⇌ Retinyl Ester + Coenzyme A + proton  (cytosol)
   Genes: WP_000582935.1 or SEEE1616_RS44315 or WP_000086692.1